Cardiolipin Biosynthesis CL(20:2(11Z,14Z)/18:0/20:5(5Z,8Z,11Z,14Z,17Z)/18:1(9Z)) (SMP0238295)

Organism: Homo sapiens
Category: Metabolite Pathway / Metabolic

Reactions among these elements:
1. Dihydroxyacetone phosphate + NADH => Glycerol 3-phosphate + NAD; enzyme: Glycerol-3-phosphate dehydrogenase [NAD(+)], cytoplasmic (GPD1)
2. Eicosadienoyl-CoA + Glycerol 3-phosphate => Coenzyme A + LysoPA(20:2(11Z,14Z)/0:0); enzyme: Glycerol-3-phosphate acyltransferase (GPAM)

Proteins:
Glycerol-3-phosphate dehydrogenase [NAD(+)], cytoplasmic (GPD1, P21695); 1-Acyl-sn-glycerol-3-phosphate acyltransferase epsilon (AGPAT5, Q9NUQ2); Phosphatidate cytidylyltransferase 2 (CDS2, O95674); CDP-diacylglycerol--glycerol-3-phosphate 3-phosphatidyltransferase, mitochondrial (PGS1, Q32NB8); Phosphatidylglycerophosphatase and protein-tyrosine phosphatase 1 (PTPMT1, Q8WUK0); Cardiolipin synthase (CRLS1, Q9UJA2); Glycerol-3-phosphate acyltransferase

Genes in the diagram:
GPAM

Metabolites:
Coenzyme A; Cytidine monophosphate; Cytidine triphosphate; Dihydroxyacetone phosphate; Eicosadienoyl-CoA; Glycerol 3-phosphate; Hydrogen Ion; LysoPA(20:2(11Z,14Z)/0:0); NAD; NADH; PA(20:2(11Z,14Z)/18:0); PG(16:0/16:0); Phosphate; Pyrophosphate; Stearoyl-CoA; Water

Summary:
Cardiolipin (CL) is an important component of the inner mitochondrial membrane where it constitutes about 20% of the total lipid composition. It is essential for the optimal function of numerous enzymes that are involved in mitochondrial energy metabolism (Wikipedia). Cardiolipin biosynthesis occurs mainly in the mitochondria, but there also exists an alternative synthesis route for CDP-diacylglycerol that takes place in the endoplasmic reticulum. This second route may supplement this pathway. All membrane-localized enzymes are coloured dark green in the image. First, dihydroxyacetone phosphate (or glycerone phosphate) from glycolysis is used by the cytosolic enzyme glycerol-3-phosphate dehydrogenase [NAD(+)] to synthesize sn-glycerol 3-phosphate. Second, the mitochondrial outer membrane enzyme glycerol-3-phosphate acyltransferase esterifies an acyl-group to the sn-1 position of sn-glycerol 3-phosphate to form 1-acyl-sn-glycerol 3-phosphate (lysophosphatidic acid or LPA). Third, the enzyme 1-acyl-sn-glycerol-3-phosphate acyltransferase converts LPA into phosphatidic acid (PA or 1,2-diacyl-sn-glycerol 3-phosphate) by esterifying an acyl-group to the sn-2 position of the glycerol backbone. PA is then transferred to the inner mitochondrial membrane to continue cardiolipin synthesis. Fourth, magnesium-dependent phosphatidate cytidylyltransferase catalyzes the conversion of PA into CDP-diacylglycerol. Fifth, CDP-diacylglycerol--glycerol-3-phosphate 3-phosphatidyltransferase synthesizes phosphatidylglycerophosphate (PGP). Sixth, phosphatidylglycerophosphatase and protein-tyrosine phosphatase dephosphorylates PGP to form phosphatidylglycerol (PG). Last, cardiolipin synthase catalyzes the synthesis of cardiolipin by transferring a phosphatidyl group from a second CDP-diacylglycerol to PG. It requires a divalent metal cation cofactor.

References:
PMID 16678169, PMID 21173190, PMID 22409430, PMID 16460752, PMID 24549054, PMID 7772607, PMID 14702039, PMID 17974005